De Novo Triacylglycerol Biosynthesis TG(18:3(9Z,12Z,15Z)/18:4(6Z,9Z,12Z,15Z)/22:2(13Z,16Z)) (SMP0067103, PW068113)

Organism: Mus musculus
Category: Metabolic

Summary:
A triglyceride (TG, triacylglycerol, TAG, or triacylglyceride) is an ester derived from glycerol and three fatty acids. Triglycerides are the main constituents of body fat in humans and other animals, as well as vegetable fat. They are also present in the blood to enable the bidirectional transference of adipose fat and blood glucose from the liver, and are a major component of human skin oils (Wikipedia). De novo biosynthesis of triglycerides is also known as the phosphatidic acid pathway, and it is mainly associated with the liver and adipose tissue. All membrane-localized enzymes are coloured dark green in the image. First, dihydroxyacetone phosphate (or glycerone phosphate) from glycolysis is used by the cytosolic enzyme glycerol-3-phosphate dehydrogenase [NAD(+)] to synthesize sn-glycerol 3-phosphate. Second, the mitochondrial outer membrane enzyme glycerol-3-phosphate acyltransferase esterifies an acyl-group to the sn-1 position of sn-glycerol 3-phosphate to form 1-acyl-sn-glycerol 3-phosphate (lysophosphatidic acid or LPA). The next three steps are localized to the endoplasmic reticulum membrane. The enzyme 1-acyl-sn-glycerol-3-phosphate acyltransferase converts LPA into phosphatidic acid (1,2-diacyl-sn-glycerol 3-phosphate) by esterifying an acyl-group to the sn-2 position of the glycerol backbone. Next, magnesium-dependent phosphatidate phosphatase catalyzes the conversion of phosphatidic acid into diacylglycerol. Last, the enzyme diacylglycerol O-acyltransferase synthesizes triacylglycerol from diacylglycerol and a fatty acyl-CoA.

Steps:
1. NADH + Dihydroxyacetone phosphate + Hydrogen Ion => NAD + Glycerol 3-phosphate; enzyme: Glycerol-3-phosphate dehydrogenase [NAD(+)], cytoplasmic (Gpd1)
2. alpha-Linolenoyl-CoA + Glycerol 3-phosphate => Coenzyme A + LPA(18:3(9Z,12Z,15Z)/0:0); enzyme: Glycerol-3-phosphate acyltransferase 1, mitochondrial (Gpam)
3. Transport: LPA(18:3(9Z,12Z,15Z)/0:0) [Mitochondrial Outer Membrane] => LPA(18:3(9Z,12Z,15Z)/0:0) [Endoplasmic Reticulum Membrane]
4. LPA(18:3(9Z,12Z,15Z)/0:0) + Stearidonoyl-CoA => Coenzyme A + PA(18:3(9Z,12Z,15Z)/18:4(6Z,9Z,12Z,15Z)); enzyme: 1-acyl-sn-glycerol-3-phosphate acyltransferase beta (Agpat2)
5. Water + PA(18:3(9Z,12Z,15Z)/18:4(6Z,9Z,12Z,15Z)) => DG(18:3(9Z,12Z,15Z)/18:4(6Z,9Z,12Z,15Z)/0:0) + Phosphate; enzyme: Phosphatidate phosphatase LPIN1 (Lpin1)
6. DG(18:3(9Z,12Z,15Z)/18:4(6Z,9Z,12Z,15Z)/0:0) + Docosadienoyl-CoA => Coenzyme A + TG(18:3(9Z,12Z,15Z)/18:4(6Z,9Z,12Z,15Z)/22:2(13Z,16Z)); enzyme: Diacylglycerol O-acyltransferase 1 (Dgat1)

Linked pathways:
Glycolysis via Dihydroxyacetone phosphate

Proteins:
Diacylglycerol O-acyltransferase 1 (Dgat1, Q9Z2A7); Glycerol-3-phosphate acyltransferase 1, mitochondrial (Gpam, Q61586); Phosphatidate phosphatase LPIN1 (Lpin1, Q91ZP3); 1-acyl-sn-glycerol-3-phosphate acyltransferase beta (Agpat2, Q8K3K7); Glycerol-3-phosphate dehydrogenase [NAD(+)], cytoplasmic (Gpd1, P13707)

Metabolites:
Coenzyme A; DG(18:3(9Z,12Z,15Z)/18:4(6Z,9Z,12Z,15Z)/0:0); Dihydroxyacetone phosphate; Docosadienoyl-CoA; Glycerol 3-phosphate; Hydrogen Ion; LPA(18:3(9Z,12Z,15Z)/0:0); NAD; NADH; PA(18:3(9Z,12Z,15Z)/18:4(6Z,9Z,12Z,15Z)); Phosphate; Stearidonoyl-CoA; TG(18:3(9Z,12Z,15Z)/18:4(6Z,9Z,12Z,15Z)/22:2(13Z,16Z)); Water; alpha-Linolenoyl-CoA

References:
PMID 8944226